Tepidimicrobiaceae_MAG_04__testmultiplegenomes_RAST_fbamodel_SEED_model (TheMEMOLab/SalmonMicrobialGenomeAtlas_SMGA): Thiamine metabolism
Organism: an organism or community that the file does not name
7 reactions and 6 genes.
The model file names no subsystems; reactions are grouped by the subsystem or pathway that their identifiers have in BiGG, VMH, KEGG or MetaCyc, so a group may be only a fragment of its pathway.

- ATP + Toxopyrimidine => ADP + H+ + 4-Amino-5-phosphomethyl-2-methylpyrimidine in the cytosol_0. ATP:4-amino-5-hydroxymethyl-2-methylpyrimidine 5-phosphotransferase (EC 2.7.1.49), encoded by Tepidimicrobiaceae_MAG_04__testmultiplegenomes.RAST.CDS.764 or Tepidimicrobiaceae_MAG_04__testmultiplegenomes.RAST.CDS.2078.
- ATP + H+ + 4-Amino-5-phosphomethyl-2-methylpyrimidine => ADP + 4-Amino-2-methyl-5-diphosphomethylpyrimidine in the cytosol_0. ATP:4-amino-2-methyl-5-phosphomethylpyrimidine phosphotransferase (EC 2.7.4.7), encoded by Tepidimicrobiaceae_MAG_04__testmultiplegenomes.RAST.CDS.764 or Tepidimicrobiaceae_MAG_04__testmultiplegenomes.RAST.CDS.2078.
- 4-Methyl-5--2-phosphoethyl-thiazole + 4-Amino-2-methyl-5-diphosphomethylpyrimidine => PPi + Thiamine phosphate in the cytosol_0. 2 methyl 4 amino 5 hydroxymethylpyrimidine diphosphate 4 methyl 5 2 phosphoethyl thiazole 2 methyl 4 aminopyridine 5 methenyltransferase (EC 2.5.1.3), encoded by Tepidimicrobiaceae_MAG_04__testmultiplegenomes.RAST.CDS.763.
- 2 H+ + 4-Amino-2-methyl-5-diphosphomethylpyrimidine + 2-(2-Carboxy-4-methylthiazol-5-yl)ethyl phosphate => CO2 + PPi + Thiamine phosphate in the cytosol_0. thiamine phosphate diphosphorylase (EC 2.5.1.3), encoded by Tepidimicrobiaceae_MAG_04__testmultiplegenomes.RAST.CDS.763.
- ATP + Thiamin => AMP + TPP + H+ in the cytosol_0. ATP thiamine diphosphotransferase (EC 2.7.6.2), encoded by Tepidimicrobiaceae_MAG_04__testmultiplegenomes.RAST.CDS.1010.
- ATP + 4-Methyl-5--2-hydroxyethyl-thiazole => ADP + H+ + 4-Methyl-5--2-phosphoethyl-thiazole in the cytosol_0. ATP:4-methyl-5-(2-hydroxyethyl)-thiazole 2-phosphotransferase (EC 2.7.1.50), encoded by Tepidimicrobiaceae_MAG_04__testmultiplegenomes.RAST.CDS.2105 or Tepidimicrobiaceae_MAG_04__testmultiplegenomes.RAST.CDS.762.
- H+ + Glyceraldehyde3-phosphate + Pyruvate => 1-deoxy-D-xylulose5-phosphate + CO2 in the cytosol_0. 1-Deoxy-D-xylulose-5-phosphate pyruvate-lyase (carboxylating) (EC 2.2.1.7), encoded by unknown gene.